Cardiolipin Biosynthesis CL(a-13:0/a-13:0/i-17:0/a-17:0)[rac] (SMP0408062)

Organism: Mus musculus
Category: Metabolite Pathway / Metabolic

Description:
Cardiolipin (CL) is an important component of the inner mitochondrial membrane where it constitutes about 20% of the total lipid composition. It is essential for the optimal function of numerous enzymes that are involved in mitochondrial energy metabolism (Wikipedia). Cardiolipin biosynthesis occurs mainly in the mitochondria, but there also exists an alternative synthesis route for CDP-diacylglycerol that takes place in the endoplasmic reticulum. This second route may supplement this pathway. All membrane-localized enzymes are coloured dark green in the image. First, dihydroxyacetone phosphate (or glycerone phosphate) from glycolysis is used by the cytosolic enzyme glycerol-3-phosphate dehydrogenase [NAD(+)] to synthesize sn-glycerol 3-phosphate. Second, the mitochondrial outer membrane enzyme glycerol-3-phosphate acyltransferase esterifies an acyl-group to the sn-1 position of sn-glycerol 3-phosphate to form 1-acyl-sn-glycerol 3-phosphate (lysophosphatidic acid or LPA). Third, the enzyme 1-acyl-sn-glycerol-3-phosphate acyltransferase converts LPA into phosphatidic acid (PA or 1,2-diacyl-sn-glycerol 3-phosphate) by esterifying an acyl-group to the sn-2 position of the glycerol backbone. PA is then transferred to the inner mitochondrial membrane to continue cardiolipin synthesis. Fourth, magnesium-dependent phosphatidate cytidylyltransferase catalyzes the conversion of PA into CDP-diacylglycerol. Fifth, CDP-diacylglycerol--glycerol-3-phosphate 3-phosphatidyltransferase synthesizes phosphatidylglycerophosphate (PGP). Sixth, phosphatidylglycerophosphatase and protein-tyrosine phosphatase dephosphorylates PGP to form phosphatidylglycerol (PG). Last, cardiolipin synthase catalyzes the synthesis of cardiolipin by transferring a phosphatidyl group from a second CDP-diacylglycerol to PG. It requires a divalent metal cation cofactor.

Proteins:
Glycerol-3-phosphate dehydrogenase [NAD(+)], cytoplasmic (Gpd1, P13707); Glycerol-3-phosphate dehydrogenase [NAD(+)], cytoplasmic (Gpd1, Q5DTS5); 1-Acyl-sn-glycerol-3-phosphate acyltransferase epsilon (Agpat5, Q9D1E8); 1-acyl-sn-glycerol-3-phosphate acyltransferase epsilon (Agpat5, Q8CGN6); Phosphatidate cytidylyltransferase 2 (Cds2, Q99L43); Phosphatidate cytidylyltransferase 2 (Cds2, Q6NSU1); CDP-diacylglycerol--glycerol-3-phosphate 3-phosphatidyltransferase, mitochondrial (Pgs1, Q8BHF7); CDP-diacylglycerol--glycerol-3-phosphate 3-phosphatidyltransferase, mitochondrial (Pgs1, Q8R4R7); Phosphatidylglycerophosphatase and protein-tyrosine phosphatase 1 (Ptpmt1, Q66GT5); Phosphatidylglycerophosphatase and protein-tyrosine phosphatase 1 (Ptpmt1, Q9D622); Glycerol-3-phosphate acyltransferase; Cardiolipin synthase

Genes in the diagram:
Gpam, Crls1

Metabolites:
Anteisotridecanoyl-CoA; CDP-DG(a-13:0/a-13:0); CDP-DG(i-17:0/a-17:0); Coenzyme A; Cytidine monophosphate; Cytidine triphosphate; Dihydroxyacetone phosphate; Glycerol 3-phosphate; Hydrogen Ion; LysoPA(a-13:0/0:0); NAD; NADH; PA(a-13:0/a-13:0); PG(16:0/16:0); PGP(a-13:0/a-13:0); Phosphate; Pyrophosphate; Water

Reactions among these elements:
1. Dihydroxyacetone phosphate + NADH => Glycerol 3-phosphate + NAD; catalyst: Glycerol-3-phosphate dehydrogenase [NAD(+)], cytoplasmic (Gpd1)
2. Anteisotridecanoyl-CoA + Glycerol 3-phosphate => Coenzyme A + LysoPA(a-13:0/0:0); catalyst: Glycerol-3-phosphate acyltransferase
3. LysoPA(a-13:0/0:0) + Anteisotridecanoyl-CoA => PA(a-13:0/a-13:0) + Coenzyme A; catalyst: 1-Acyl-sn-glycerol-3-phosphate acyltransferase epsilon
4. Cytidine triphosphate + PA(a-13:0/a-13:0) => Pyrophosphate + CDP-DG(a-13:0/a-13:0); catalyst: Phosphatidate cytidylyltransferase 2
5. CDP-DG(a-13:0/a-13:0) + Glycerol 3-phosphate => PGP(a-13:0/a-13:0) + Cytidine monophosphate; catalyst: CDP-diacylglycerol--glycerol-3-phosphate 3-phosphatidyltransferase, mitochondrial

References:
PMID 3027100, PMID 3755721, PMID 3015943, PMID 1721057, PMID 16682971, PMID 16141072